Pathway: Metabolic pathways - Candidatus Puniceispirillum marinum (part 4 of 7)
KEGG pathway apb01100
Organism: Candidatus Puniceispirillum marinum (Prokaryotes > Bacteria > Alphaproteobacteria > Puniceispirillum)
Projected from a reference pathway through KEGG orthologs, so not all of it need apply to this organism.
Only part of this genome's gene assignments is listed here.

## Pimeloyl-ACP biosynthesis, BioC-BioH pathway, malonyl-ACP => pimeloyl-ACP (module M00572, partly present)
5. Enoylglutaryl-[acp] methyl ester <=> Glutaryl-[acp] methyl ester. Enoylglutaryl-[acp] methyl ester + NADPH + H+ <=> Glutaryl-[acp] methyl ester + NADP+ (R10118, EC 1.3.1.10). Catalysed by enoyl-[acyl-carrier protein] reductase I: SAR116_1062, SAR116_1574.
6. Glutaryl-[acp] methyl ester <=> 3-Ketopimeloyl-[acp] methyl ester. Glutaryl-[acp] methyl ester + Malonyl-[acyl-carrier protein] <=> 3-Ketopimeloyl-[acp] methyl ester + CO2 + Acyl-carrier protein (R10119, EC 2.3.1.179, 2.3.1.41). Catalysed by 3-oxoacyl-[acyl-carrier-protein] synthase I: SAR116_1573; 3-oxoacyl-[acyl-carrier-protein] synthase II: SAR116_0638.
7. 3-Ketopimeloyl-[acp] methyl ester <=> 3-Hydroxypimeloyl-[acp] methyl ester. 3-Ketopimeloyl-[acp] methyl ester + NADPH + H+ <=> 3-Hydroxypimeloyl-[acp] methyl ester + NADP+ (R10120, EC 1.1.1.100). Catalysed by 3-oxoacyl-[acyl-carrier protein] reductase: SAR116_0623, SAR116_0640, SAR116_1718.
8. 3-Hydroxypimeloyl-[acp] methyl ester <=> Enoylpimeloyl-[acp] methyl ester. 3-Hydroxypimeloyl-[acp] methyl ester <=> Enoylpimeloyl-[acp] methyl ester + H2O (R10121, EC 4.2.1.59). Catalysed by 3-hydroxyacyl-[acyl-carrier-protein] dehydratase: SAR116_0508.
9. Enoylpimeloyl-[acp] methyl ester <=> Pimeloyl-[acyl-carrier protein] methyl ester. Enoylpimeloyl-[acp] methyl ester + NADPH + H+ <=> Pimeloyl-[acyl-carrier protein] methyl ester + NADP+ (R10122, EC 1.3.1.10). Catalysed by enoyl-[acyl-carrier protein] reductase I: SAR116_1062, SAR116_1574.
10. Pimeloyl-[acyl-carrier protein] methyl ester <=> Pimeloyl-[acyl-carrier protein]. Reaction R09725.

## Formaldehyde assimilation, serine pathway (module M00346, partly present)
1. Glycine <=> L-Serine. Reaction R00945 (SAR116_0161), as in step 1 of module M00140.
2. L-Serine <=> Hydroxypyruvate. L-Serine + Glyoxylate <=> Hydroxypyruvate + Glycine (R00588, EC 2.6.1.45). Catalysed by alanine-glyoxylate transaminase / serine-glyoxylate transaminase / serine-pyruvate transaminase: SAR116_1214.
3. Hydroxypyruvate <=> D-Glycerate. D-Glycerate + NAD+ <=> Hydroxypyruvate + NADH + H+ (R01388, EC 1.1.1.26, 1.1.1.81). Catalysed by glyoxylate reductase: SAR116_1568; glyoxylate/hydroxypyruvate reductase: SAR116_1484.
4. D-Glycerate <=> 2-Phospho-D-glycerate. D-Glycerate + ATP <=> 2-Phospho-D-glycerate + ADP (R08572, EC 2.7.1.165). Catalysed by glycerate 2-kinase: SAR116_2472.
5. 2-Phospho-D-glycerate <=> Phosphoenolpyruvate. Reaction R00658 (SAR116_0203), as in step 5 of module M00002.
6. Phosphoenolpyruvate <=> Oxaloacetate. Orthophosphate + Oxaloacetate <=> H2O + Phosphoenolpyruvate + CO2 (R00345, EC 4.1.1.31). Catalysed by phosphoenolpyruvate carboxylase: SAR116_0912.
7. Oxaloacetate <=> (S)-Malate. Reaction R00342 (SAR116_1831), as in step 6 of module M00012.
8. (S)-Malate <=> L-Malyl-CoA. Reaction R01256.
9. L-Malyl-CoA <=> Glyoxylate. Reaction R00473.
10. Glyoxylate <=> Glycine. Reaction R00588 (SAR116_1214), as in step 2 of module M00346.

## Pyrimidine deoxyribonucleotide biosynthesis, UDP => dTTP (module M00938, partly present)
1. UDP <=> dUDP. Reaction R02018 (SAR116_0387, SAR116_1045), as in step 7 of module M00053.
2. dUDP <=> dUTP. Reaction R02331 (SAR116_0628), as in step 8 of module M00053.
3. dUTP <=> dUMP. dUTP + H2O <=> dUMP + Diphosphate (R02100, EC 3.6.1.23). Catalysed by dUTP diphosphatase: SAR116_1566.
4. dUMP <=> dTMP. dUMP + 5,10-Methylenetetrahydrofolate <=> Dihydrofolate + dTMP (R02101, EC 2.1.1.45). Catalysed by thymidylate synthase: SAR116_0721. Alternatively: 5,10-Methylenetetrahydrofolate + dUMP + NADPH + H+ <=> Tetrahydrofolate + dTMP + NADP+ (R06613, EC 2.1.1.148). Catalysed by thymidylate synthase (FAD): SAR116_0386.
5. dTMP <=> dTDP. ATP + dTMP <=> ADP + dTDP (R02094, EC 2.7.4.9). Catalysed by dTMP kinase: SAR116_0356.
6. dTDP <=> dTTP. ATP + dTDP <=> ADP + dTTP (R02093, EC 2.7.4.6). Catalysed by nucleoside-diphosphate kinase: SAR116_0628.

## Shikimate pathway, phosphoenolpyruvate + erythrose-4P => chorismate (module M00022, partly present)
1. Phosphoenolpyruvate + D-Erythrose 4-phosphate <=> 2-Dehydro-3-deoxy-D-arabino-heptonate 7-phosphate. Phosphoenolpyruvate + D-Erythrose 4-phosphate + H2O <=> 2-Dehydro-3-deoxy-D-arabino-heptonate 7-phosphate + Orthophosphate (R01826, EC 2.5.1.54). Catalysed by 3-deoxy-7-phosphoheptulonate synthase: SAR116_0682.
2. 2-Dehydro-3-deoxy-D-arabino-heptonate 7-phosphate <=> 3-Dehydroquinate. 2-Dehydro-3-deoxy-D-arabino-heptonate 7-phosphate <=> 3-Dehydroquinate + Orthophosphate (R03083, EC 4.2.3.4). Catalysed by 3-dehydroquinate synthase: SAR116_1912.
3. 3-Dehydroquinate <=> 3-Dehydroshikimate. 3-Dehydroquinate <=> 3-Dehydroshikimate + H2O (R03084, EC 4.2.1.10). Catalysed by 3-dehydroquinate dehydratase II: SAR116_0919, SAR116_1038.
4. 3-Dehydroshikimate <=> Shikimate. Reaction R02413.
5. Shikimate <=> Shikimate 3-phosphate. ATP + Shikimate <=> ADP + Shikimate 3-phosphate (R02412, EC 2.7.1.71). Catalysed by shikimate kinase: SAR116_1913.
6. Shikimate 3-phosphate <=> 5-O-(1-Carboxyvinyl)-3-phosphoshikimate. Phosphoenolpyruvate + Shikimate 3-phosphate <=> Orthophosphate + 5-O-(1-Carboxyvinyl)-3-phosphoshikimate (R03460, EC 2.5.1.19). Catalysed by 3-phosphoshikimate 1-carboxyvinyltransferase: SAR116_1250.
7. 5-O-(1-Carboxyvinyl)-3-phosphoshikimate <=> Chorismate. 5-O-(1-Carboxyvinyl)-3-phosphoshikimate <=> Chorismate + Orthophosphate (R01714, EC 4.2.3.5). Catalysed by chorismate synthase: SAR116_1063.

## De novo pyrimidine biosynthesis, glutamine (+ PRPP) => UMP (module M00051, partly present)
1. L-Glutamine <=> Carbamoyl phosphate. 2 ATP + L-Glutamine + HCO3- + H2O <=> 2 ADP + Orthophosphate + L-Glutamate + Carbamoyl phosphate (R00575, EC 6.3.5.5). Catalysed by carbamoyl-phosphate synthase large subunit: SAR116_2229; carbamoyl-phosphate synthase small subunit: SAR116_2230.
2. Carbamoyl phosphate <=> N-Carbamoyl-L-aspartate. Carbamoyl phosphate + L-Aspartate <=> Orthophosphate + N-Carbamoyl-L-aspartate (R01397, EC 2.1.3.2). Catalysed by aspartate carbamoyltransferase catalytic subunit: SAR116_0613.
3. N-Carbamoyl-L-aspartate <=> (S)-Dihydroorotate. (S)-Dihydroorotate + H2O <=> N-Carbamoyl-L-aspartate (R01993, EC 3.5.2.3). Catalysed by dihydroorotase: SAR116_0614, SAR116_2039.
4. (S)-Dihydroorotate <=> Orotate. (S)-Dihydroorotate + Quinone <=> Orotate + Hydroquinone (R01868, EC 1.3.5.2). Catalysed by dihydroorotate dehydrogenase: SAR116_1903.
5. Orotate + 5-Phospho-alpha-D-ribose 1-diphosphate <=> Orotidine 5'-phosphate. Orotidine 5'-phosphate + Diphosphate <=> Orotate + 5-Phospho-alpha-D-ribose 1-diphosphate (R01870, EC 2.4.2.10). Catalysed by orotate phosphoribosyltransferase: SAR116_2005.
6. Orotidine 5'-phosphate <=> UMP. Orotidine 5'-phosphate <=> UMP + CO2 (R00965, EC 4.1.1.23). Catalysed by orotidine-5'-phosphate decarboxylase: SAR116_1406.

## Ubiquinone biosynthesis, prokaryotes, chorismate (+ polyprenyl-PP) => ubiquinol (module M00117, partly present)
1. Chorismate <=> 4-Hydroxybenzoate. Reaction R01302.
2. 4-Hydroxybenzoate + all-trans-Polyprenyl diphosphate <=> 4-Hydroxy-3-polyprenylbenzoate. all-trans-Polyprenyl diphosphate + 4-Hydroxybenzoate <=> 4-Hydroxy-3-polyprenylbenzoate + Diphosphate (R05000, EC 2.5.1.39). Catalysed by 4-hydroxybenzoate polyprenyltransferase: SAR116_1126.
3. 4-Hydroxy-3-polyprenylbenzoate <=> 2-Polyprenylphenol. Reaction R04985.
4. 2-Polyprenylphenol <=> 2-Polyprenyl-6-hydroxyphenol. Reaction R08768.
5. 2-Polyprenyl-6-hydroxyphenol <=> 2-Polyprenyl-6-methoxyphenol. 2-Polyprenyl-6-hydroxyphenol + S-Adenosyl-L-methionine <=> 2-Polyprenyl-6-methoxyphenol + S-Adenosyl-L-homocysteine (R08769, EC 2.1.1.222). Catalysed by 2-polyprenyl-6-hydroxyphenyl methylase / 3-demethylubiquinone-9 3-methyltransferase: SAR116_1926.
6. 2-Polyprenyl-6-methoxyphenol <=> 2-Methoxy-6-all-trans-polyprenyl-1,4-benzoquinol. Reaction R12658.
7. 2-Methoxy-6-all-trans-polyprenyl-1,4-benzoquinol <=> 5-Methoxy-2-methyl-3-(all-trans-polyprenyl)benzene-1,4-diol. S-Adenosyl-L-methionine + 2-Methoxy-6-all-trans-polyprenyl-1,4-benzoquinol <=> S-Adenosyl-L-homocysteine + 5-Methoxy-2-methyl-3-(all-trans-polyprenyl)benzene-1,4-diol (R09737, EC 2.1.1.201). Catalysed by demethylmenaquinone methyltransferase / 2-methoxy-6-polyprenyl-1,4-benzoquinol methylase: SAR116_1563.
8. 5-Methoxy-2-methyl-3-(all-trans-polyprenyl)benzene-1,4-diol <=> 3-Demethylubiquinol. 5-Methoxy-2-methyl-3-(all-trans-polyprenyl)benzene-1,4-diol + Reduced acceptor + Oxygen <=> 3-Demethylubiquinol + Acceptor + H2O (R12067, EC 1.14.99.60). Catalysed by 3-demethoxyubiquinol 3-hydroxylase: SAR116_1150.
9. 3-Demethylubiquinol <=> Ubiquinol. S-Adenosyl-L-methionine + 3-Demethylubiquinol <=> S-Adenosyl-L-homocysteine + Ubiquinol (R12657, EC 2.1.1.64). Catalysed by 2-polyprenyl-6-hydroxyphenyl methylase / 3-demethylubiquinone-9 3-methyltransferase: SAR116_1926.

## Pyridoxal phosphate biosynthesis, erythrose-4P => pyridoxal-P (module M00124, partly present)
1. D-Erythrose 4-phosphate <=> 4-Phospho-D-erythronate. Reaction R01825.
2. 4-Phospho-D-erythronate <=> 2-Oxo-3-hydroxy-4-phosphobutanoate. Reaction R04210.
3. 2-Oxo-3-hydroxy-4-phosphobutanoate <=> O-Phospho-4-hydroxy-L-threonine. O-Phospho-4-hydroxy-L-threonine + 2-Oxoglutarate <=> 2-Oxo-3-hydroxy-4-phosphobutanoate + L-Glutamate (R05085, EC 2.6.1.52). Catalysed by phosphoserine aminotransferase: SAR116_2306.
4. O-Phospho-4-hydroxy-L-threonine <=> 2-Amino-3-oxo-4-phosphonooxybutyrate. O-Phospho-4-hydroxy-L-threonine + NAD+ <=> 2-Amino-3-oxo-4-phosphonooxybutyrate + NADH + H+ (R05681, EC 1.1.1.262). Catalysed by 4-hydroxythreonine-4-phosphate dehydrogenase: SAR116_0634.
5. 2-Amino-3-oxo-4-phosphonooxybutyrate <=> 3-Amino-2-oxopropyl phosphate. 2-Amino-3-oxo-4-phosphonooxybutyrate <=> 3-Amino-2-oxopropyl phosphate + CO2 (R07406, EC 1.1.1.262). Catalysed by 4-hydroxythreonine-4-phosphate dehydrogenase: SAR116_0634.
6. 3-Amino-2-oxopropyl phosphate <=> Pyridoxine phosphate. 3-Amino-2-oxopropyl phosphate + 1-Deoxy-D-xylulose 5-phosphate <=> Pyridoxine phosphate + Orthophosphate + 2 H2O (R05838, EC 2.6.99.2). Catalysed by pyridoxine 5-phosphate synthase: SAR116_0534.
7. Pyridoxine phosphate <=> Pyridoxal phosphate. Pyridoxine phosphate + Oxygen <=> Hydrogen peroxide + Pyridoxal phosphate (R00278, EC 1.4.3.5). Catalysed by pyridoxamine 5'-phosphate oxidase: SAR116_1060.

## Betaine degradation, bacteria, betaine => pyruvate (module M00975, partly present)
1. Betaine <=> N,N-Dimethylglycine. Reaction R13016.
2. N,N-Dimethylglycine <=> Sarcosine. N,N-Dimethylglycine + Tetrahydrofolate + Electron-transferring flavoprotein <=> Sarcosine + 5,10-Methylenetetrahydrofolate + Reduced electron-transferring flavoprotein (R01565, EC 1.5.8.4). Catalysed by dimethylglycine dehydrogenase: SAR116_0544, SAR116_1059, SAR116_1184, SAR116_2173.
3. Sarcosine <=> Glycine. Sarcosine + H2O + Oxygen <=> Glycine + Formaldehyde + Hydrogen peroxide (R00610, EC 1.5.3.1). Catalysed by sarcosine oxidase, subunit alpha: SAR116_0343, SAR116_1056; sarcosine oxidase, subunit beta: SAR116_0345, SAR116_1054; sarcosine oxidase, subunit delta: SAR116_0344, SAR116_1055; sarcosine oxidase, subunit gamma: SAR116_0342, SAR116_1057. Alternatively: Sarcosine + Tetrahydrofolate + Oxygen <=> Glycine + 5,10-Methylenetetrahydrofolate + Hydrogen peroxide (R12967, EC 1.5.3.24). Catalysed by sarcosine oxidase, subunit alpha: SAR116_0343, SAR116_1056; sarcosine oxidase, subunit beta: SAR116_0345, SAR116_1054; sarcosine oxidase, subunit delta: SAR116_0344, SAR116_1055; sarcosine oxidase, subunit gamma: SAR116_0342, SAR116_1057.
4. Glycine <=> L-Serine. Reaction R00945 (SAR116_0161), as in step 1 of module M00140.
5. L-Serine <=> Pyruvate. L-Serine <=> Pyruvate + Ammonia (R00220, EC 4.3.1.19). Catalysed by threonine dehydratase: SAR116_0526, SAR116_0543, SAR116_2430.

## ADP-LDmanHep biosynthesis, sedoheptulose-7P => ADP-LDmanHep (module M00064, partly present)
1. Sedoheptulose 7-phosphate <=> D-glycero-beta-D-manno-Heptose 7-phosphate (R05645, EC 5.3.1.28). Catalysed by D-sedoheptulose 7-phosphate isomerase: SAR116_1672.
2. D-glycero-beta-D-manno-Heptose 7-phosphate <=> D-glycero-beta-D-manno-Heptose 1,7-bisphosphate. ATP + D-glycero-beta-D-manno-Heptose 7-phosphate <=> ADP + D-glycero-beta-D-manno-Heptose 1,7-bisphosphate (R05646, EC 2.7.1.167). Catalysed by D-beta-D-heptose 7-phosphate kinase / D-beta-D-heptose 1-phosphate adenosyltransferase: SAR116_0704.
3. D-glycero-beta-D-manno-Heptose 1,7-bisphosphate <=> D-glycero-beta-D-manno-Heptose 1-phosphate. D-glycero-beta-D-manno-Heptose 1,7-bisphosphate + H2O <=> D-glycero-beta-D-manno-Heptose 1-phosphate + Orthophosphate (R05647, EC 3.1.3.82). Catalysed by D-glycero-D-manno-heptose 1,7-bisphosphate phosphatase: SAR116_1805.
4. D-glycero-beta-D-manno-Heptose 1-phosphate <=> ADP-D-glycero-beta-D-manno-heptose. ATP + D-glycero-beta-D-manno-Heptose 1-phosphate <=> Diphosphate + ADP-D-glycero-beta-D-manno-heptose (R05644, EC 2.7.7.70). Catalysed by D-beta-D-heptose 7-phosphate kinase / D-beta-D-heptose 1-phosphate adenosyltransferase: SAR116_0704.
5. ADP-D-glycero-beta-D-manno-heptose <=> ADP-L-glycero-beta-D-manno-heptose. Reaction R05176.

## Tyrosine degradation, tyrosine => homogentisate (module M00044, partly present)
1. L-Tyrosine <=> 3-(4-Hydroxyphenyl)pyruvate. L-Tyrosine + 2-Oxoglutarate <=> 3-(4-Hydroxyphenyl)pyruvate + L-Glutamate (R00734, EC 2.6.1.1, 2.6.1.57, 2.6.1.9). Catalysed by aspartate aminotransferase: SAR116_0974, SAR116_2214; aspartate aminotransferase: SAR116_0778; histidinol-phosphate aminotransferase: SAR116_0339, SAR116_0442.
2. 3-(4-Hydroxyphenyl)pyruvate <=> Homogentisate. 3-(4-Hydroxyphenyl)pyruvate + Oxygen <=> Homogentisate + CO2 (R02521, EC 1.13.11.27). Catalysed by 4-hydroxyphenylpyruvate dioxygenase: SAR116_1810.
3. Homogentisate <=> 4-Maleylacetoacetate. Homogentisate + Oxygen <=> 4-Maleylacetoacetate (R02519, EC 1.13.11.5). Catalysed by homogentisate 1,2-dioxygenase: SAR116_1170.
4. 4-Maleylacetoacetate <=> 4-Fumarylacetoacetate. Reaction R03181.
5. 4-Fumarylacetoacetate <=> Acetoacetate + Fumarate. Acetoacetate + Fumarate <=> 4-Fumarylacetoacetate + H2O (R01364, EC 3.7.1.2). Catalysed by fumarylacetoacetate (FAA) hydrolase: SAR116_1171.

## Histidine degradation, histidine => N-formiminoglutamate => glutamate (module M00045, partly present)
1. L-Histidine <=> Urocanate. L-Histidine <=> Urocanate + Ammonia (R01168, EC 4.3.1.3). Catalysed by histidine ammonia-lyase: SAR116_0326.
2. Urocanate <=> 4-Imidazolone-5-propanoate. 4-Imidazolone-5-propanoate <=> Urocanate + H2O (R02914, EC 4.2.1.49). Catalysed by urocanate hydratase: SAR116_0327.
3. 4-Imidazolone-5-propanoate <=> N-Formimino-L-glutamate. 4-Imidazolone-5-propanoate + H2O <=> N-Formimino-L-glutamate (R02288, EC 3.5.2.7). Catalysed by imidazolonepropionase: SAR116_0325.
4. N-Formimino-L-glutamate <=> N-Formyl-L-glutamate. N-Formimino-L-glutamate + H2O <=> N-Formyl-L-glutamate + Ammonia (R02286, EC 3.5.3.13). Catalysed by formimidoylglutamate deiminase: SAR116_0324.
5. N-Formyl-L-glutamate <=> L-Glutamate. Reaction R00525.

## Pantothenate biosynthesis, valine/L-aspartate => pantothenate (module M00119, partly present)
1. L-Valine <=> 3-Methyl-2-oxobutanoic acid. Reaction R01214 (SAR116_0958, SAR116_2206), as in step 5 of module M00019.
2. 3-Methyl-2-oxobutanoic acid <=> 2-Dehydropantoate. 5,10-Methylenetetrahydrofolate + 3-Methyl-2-oxobutanoic acid + H2O <=> Tetrahydrofolate + 2-Dehydropantoate (R01226, EC 2.1.2.11). Catalysed by 3-methyl-2-oxobutanoate hydroxymethyltransferase: SAR116_1349, SAR116_2112.
3. 2-Dehydropantoate <=> (R)-Pantoate. (R)-Pantoate + NADP+ <=> 2-Dehydropantoate + NADPH + H+ (R02472, EC 1.1.1.169). Catalysed by 2-dehydropantoate 2-reductase: SAR116_0261, SAR116_0920, SAR116_1212.
4. New starting compound: L-Aspartate <=> beta-Alanine. Reaction R00489.
5. (R)-Pantoate + beta-Alanine <=> Pantothenate. ATP + (R)-Pantoate + beta-Alanine <=> AMP + Diphosphate + Pantothenate (R02473, EC 6.3.2.1). Catalysed by pantoate--beta-alanine ligase: SAR116_1350.

## Purine degradation, xanthine => urea (module M00546, partly present)
1. Xanthine <=> Urate. Reaction R02103 (SAR116_1380, SAR116_1379), as in step 7 of module M00958.
2. Urate <=> 5-Hydroxyisourate. Reaction R02106 or R09514.
3. 5-Hydroxyisourate <=> 5-Hydroxy-2-oxo-4-ureido-2,5-dihydro-1H-imidazole-5-carboxylate. 5-Hydroxyisourate + H2O <=> 5-Hydroxy-2-oxo-4-ureido-2,5-dihydro-1H-imidazole-5-carboxylate (R06601, EC 3.5.2.17). Catalysed by 5-hydroxyisourate hydrolase: SAR116_0073, SAR116_1381.
4. 5-Hydroxy-2-oxo-4-ureido-2,5-dihydro-1H-imidazole-5-carboxylate <=> (S)-Allantoin. 5-Hydroxy-2-oxo-4-ureido-2,5-dihydro-1H-imidazole-5-carboxylate <=> (S)-Allantoin + CO2 (R06604, EC 4.1.1.97). Catalysed by 2-oxo-4-hydroxy-4-carboxy-5-ureidoimidazoline decarboxylase: SAR116_1382.
5. (S)-Allantoin <=> Allantoate. Reaction R02425.
6. Allantoate <=> Urea. Allantoate + H2O <=> (S)-Ureidoglycolate + Urea (R02422, EC 3.5.3.4). Catalysed by allantoicase: SAR116_1375.

## Fatty acid biosynthesis, initiation (module M00082, partly present)
1. Acetyl-CoA <=> Malonyl-CoA. ATP + Acetyl-CoA + HCO3- <=> ADP + Orthophosphate + Malonyl-CoA (R00742, EC 6.4.1.2). Catalysed by acetyl-CoA carboxylase, biotin carboxylase subunit: SAR116_1040, SAR116_1774; acetyl-CoA carboxylase carboxyl transferase subunit alpha: SAR116_1916; acetyl-CoA carboxylase carboxyl transferase subunit beta: SAR116_1258.
2. Malonyl-CoA <=> Malonyl-[acyl-carrier protein]. Malonyl-CoA + Acyl-carrier protein <=> CoA + Malonyl-[acyl-carrier protein] (R01626, EC 2.3.1.39). Catalysed by [acyl-carrier-protein] S-malonyltransferase: SAR116_0641.
3. From the substrate of step 1: Acetyl-CoA <=> Acetyl-[acyl-carrier protein]. Reaction R01624.
4. Acetyl-[acyl-carrier protein] + Malonyl-[acyl-carrier protein] <=> Acetoacetyl-[acp]. Reaction R04355 (SAR116_1573, SAR116_0638), as in step 1 of module M00083.
* Alternative to steps 3-4: Acetyl-CoA + Malonyl-[acyl-carrier protein] <=> Acetoacetyl-[acp]. Acetyl-CoA + Malonyl-[acyl-carrier protein] <=> Acetoacetyl-[acp] + CoA + CO2 (R10707, EC 2.3.1.180). Catalysed by 3-oxoacyl-[acyl-carrier-protein] synthase III: SAR116_0172.

## CDP-Abe biosynthesis, Glc-1P => CDP-Abe (module M01030, partly present)
1. D-Glucose 1-phosphate <=> CDP-glucose. CTP + D-Glucose 1-phosphate <=> Diphosphate + CDP-glucose (R00956, EC 2.7.7.33). Catalysed by glucose-1-phosphate cytidylyltransferase: SAR116_0982.
2. CDP-glucose <=> CDP-4-dehydro-6-deoxy-D-glucose. CDP-glucose <=> CDP-4-dehydro-6-deoxy-D-glucose + H2O (R02426, EC 4.2.1.45). Catalysed by CDP-glucose 4,6-dehydratase: SAR116_0981.
3. CDP-4-dehydro-6-deoxy-D-glucose <=> CDP-4-dehydro-3,6-dideoxy-D-glucose. CDP-4-dehydro-3,6-dideoxy-D-glucose + NAD+ + H2O <=> CDP-4-dehydro-6-deoxy-D-glucose + NADH + H+ (R03391, EC 1.17.1.1). Catalysed by CDP-4-dehydro-6-deoxyglucose reductase, E1: SAR116_0980. Alternatively: CDP-4-dehydro-3,6-dideoxy-D-glucose + NADP+ + H2O <=> CDP-4-dehydro-6-deoxy-D-glucose + NADPH + H+ (R03392, EC 1.17.1.1). Catalysed by CDP-4-dehydro-6-deoxyglucose reductase, E1: SAR116_0980.
4. CDP-4-dehydro-3,6-dideoxy-D-glucose <=> CDP-abequose. Reaction R08711.

## Phenylalanine biosynthesis, chorismate => phenylpyruvate => phenylalanine (module M00024, partly present)
1. Chorismate <=> Prephenate. Reaction R01715 (SAR116_1863), as in step 1 of module M00040.
2. Prephenate <=> Phenylpyruvate. Prephenate <=> Phenylpyruvate + H2O + CO2 (R01373, EC 4.2.1.51). Catalysed by prephenate dehydratase: SAR116_1488; chorismate mutase / prephenate dehydratase: SAR116_1863.
3. Phenylpyruvate <=> L-Phenylalanine. L-Phenylalanine + 2-Oxoglutarate <=> Phenylpyruvate + L-Glutamate (R00694, EC 2.6.1.1, 2.6.1.57, 2.6.1.9). Catalysed by aspartate aminotransferase: SAR116_0974, SAR116_2214; aspartate aminotransferase: SAR116_0778; histidinol-phosphate aminotransferase: SAR116_0339, SAR116_0442.

## Methionine degradation (module M00035, partly present)
1. L-Methionine <=> S-Adenosyl-L-methionine. Orthophosphate + Diphosphate + S-Adenosyl-L-methionine <=> ATP + L-Methionine + H2O (R00177, EC 2.5.1.6). Catalysed by S-adenosylmethionine synthetase: SAR116_1585.
2. S-Adenosyl-L-methionine <=> S-Adenosyl-L-homocysteine. S-Adenosyl-L-methionine + DNA cytosine <=> S-Adenosyl-L-homocysteine + 5-Methylcytosine in DNA (R04858, EC 2.1.1.37). Catalysed by DNA (cytosine-5)-methyltransferase 1: SAR116_0388, SAR116_1301, SAR116_1359.
3. S-Adenosyl-L-homocysteine <=> L-Homocysteine. S-Adenosyl-L-homocysteine + H2O <=> Adenosine + L-Homocysteine (R00192, EC 3.13.2.1). Catalysed by adenosylhomocysteinase: SAR116_1264.
4. L-Serine + L-Homocysteine <=> L-Cystathionine. Reaction R01290.

## GABA biosynthesis, prokaryotes, putrescine => GABA (module M00136, partly present)
1. Putrescine <=> gamma-L-Glutamylputrescine. Reaction R07414.
2. gamma-L-Glutamylputrescine <=> gamma-Glutamyl-gamma-aminobutyraldehyde. gamma-L-Glutamylputrescine + H2O + Oxygen <=> gamma-Glutamyl-gamma-aminobutyraldehyde + Ammonia + Hydrogen peroxide (R07415, EC 1.4.3.-). Catalysed by gamma-glutamylputrescine oxidase: SAR116_2036.
3. gamma-Glutamyl-gamma-aminobutyraldehyde <=> 4-(L-gamma-Glutamylamino)butanoate. gamma-Glutamyl-gamma-aminobutyraldehyde + NAD+ + H2O <=> 4-(L-gamma-Glutamylamino)butanoate + NADH + H+ (R07417, EC 1.2.1.99). Catalysed by 4-(gamma-glutamylamino)butanal dehydrogenase: SAR116_0055, SAR116_0312, SAR116_2168. Alternatively: gamma-Glutamyl-gamma-aminobutyraldehyde + NADP+ + H2O <=> 4-(L-gamma-Glutamylamino)butanoate + NADPH + H+ (R07418, EC 1.2.1.99). Catalysed by 4-(gamma-glutamylamino)butanal dehydrogenase: SAR116_0055, SAR116_0312, SAR116_2168.
4. 4-(L-gamma-Glutamylamino)butanoate <=> 4-Aminobutanoate. Reaction R07419.

## CMP-KDO biosynthesis, ribulose-5P => CMP-KDO (module M00063, partly present)
1. D-Ribulose 5-phosphate <=> D-Arabinose 5-phosphate. D-Arabinose 5-phosphate <=> D-Ribulose 5-phosphate (R01530, EC 5.3.1.13). Catalysed by arabinose-5-phosphate isomerase: SAR116_0027.
2. D-Arabinose 5-phosphate <=> 3-Deoxy-D-manno-octulosonate 8-phosphate. 3-Deoxy-D-manno-octulosonate 8-phosphate + Orthophosphate <=> Phosphoenolpyruvate + D-Arabinose 5-phosphate + H2O (R03254, EC 2.5.1.55). Catalysed by 2-dehydro-3-deoxyphosphooctonate aldolase (KDO 8-P synthase): SAR116_0202.
3. 3-Deoxy-D-manno-octulosonate 8-phosphate <=> 3-Deoxy-D-manno-octulosonate. Reaction R03350.
4. 3-Deoxy-D-manno-octulosonate <=> CMP-3-deoxy-D-manno-octulosonate. CTP + 3-Deoxy-D-manno-octulosonate <=> Diphosphate + CMP-3-deoxy-D-manno-octulosonate (R03351, EC 2.7.7.38). Catalysed by 3-deoxy-manno-octulosonate cytidylyltransferase (CMP-KDO synthetase): SAR116_1487.

## Isoleucine biosynthesis, pyruvate => 2-oxobutanoate (module M00535, partly present)
1. Pyruvate <=> (R)-2-Methylmalate. Reaction R07399.
2. (R)-2-Methylmalate <=> 2-Methylmaleate. (R)-2-Methylmalate <=> 2-Methylmaleate + H2O (R03896, EC 4.2.1.35). Catalysed by 3-isopropylmalate/(R)-2-methylmalate dehydratase large subunit: SAR116_1821; 3-isopropylmalate/(R)-2-methylmalate dehydratase small subunit: SAR116_1822.
3. 2-Methylmaleate <=> D-erythro-3-Methylmalate. 2-Methylmaleate + H2O <=> D-erythro-3-Methylmalate (R03898, EC 4.2.1.35). Catalysed by 3-isopropylmalate/(R)-2-methylmalate dehydratase large subunit: SAR116_1821; 3-isopropylmalate/(R)-2-methylmalate dehydratase small subunit: SAR116_1822.
4. D-erythro-3-Methylmalate <=> 2-Oxobutanoate. 2-Oxobutanoate + CO2 + NADH + H+ <=> D-erythro-3-Methylmalate + NAD+ (R00994, EC 1.1.1.85). Catalysed by 3-isopropylmalate dehydrogenase: SAR116_1823.

## Guanine ribonucleotide degradation, GMP => Urate (module M00959, partly present)
1. GMP <=> Guanosine. GMP + H2O <=> Guanosine + Orthophosphate (R01227, EC 3.1.3.5). Catalysed by 5'/3'-nucleotidase: SAR116_0411.
2. Guanosine <=> Guanine. Guanosine + Orthophosphate <=> Guanine + alpha-D-Ribose 1-phosphate (R02147, EC 2.4.2.1). Catalysed by purine-nucleoside/S-methyl-5'-thioadenosine phosphorylase / adenosine deaminase: SAR116_2195.
3. Guanine <=> Xanthine. Reaction R01676.
4. Xanthine <=> Urate. Reaction R02103 (SAR116_1380, SAR116_1379), as in step 7 of module M00958.

## Thiamine salvage pathway, HMP/HET => TMP (module M00899, partly present)
1. 5-(2-Hydroxyethyl)-4-methylthiazole <=> 4-Methyl-5-(2-phosphooxyethyl)thiazole. Reaction R04448.
2. New starting compound: 4-Amino-5-hydroxymethyl-2-methylpyrimidine <=> 4-Amino-2-methyl-5-(phosphooxymethyl)pyrimidine. ATP + 4-Amino-5-hydroxymethyl-2-methylpyrimidine <=> ADP + 4-Amino-2-methyl-5-(phosphooxymethyl)pyrimidine (R03471, EC 2.7.1.49). Catalysed by hydroxymethylpyrimidine/phosphomethylpyrimidine kinase: SAR116_1977.
3. 4-Amino-2-methyl-5-(phosphooxymethyl)pyrimidine <=> 4-Amino-5-hydroxymethyl-2-methylpyrimidine diphosphate. ATP + 4-Amino-2-methyl-5-(phosphooxymethyl)pyrimidine <=> ADP + 4-Amino-5-hydroxymethyl-2-methylpyrimidine diphosphate (R04509, EC 2.7.4.7). Catalysed by hydroxymethylpyrimidine/phosphomethylpyrimidine kinase: SAR116_1977.
4. 4-Amino-5-hydroxymethyl-2-methylpyrimidine diphosphate + 4-Methyl-5-(2-phosphooxyethyl)thiazole <=> Thiamin monophosphate. 4-Amino-5-hydroxymethyl-2-methylpyrimidine diphosphate + 4-Methyl-5-(2-phosphooxyethyl)thiazole <=> Diphosphate + Thiamin monophosphate (R03223, EC 2.5.1.3). Catalysed by thiamine-phosphate pyrophosphorylase: SAR116_1973.

## Dimethylsulfoniopropionate (DMSP) degradation, demethylation pathway, DMSP => methanethiol (module M00990, partly present)
1. S,S-Dimethyl-beta-propiothetin <=> 3-(Methylthio)propanoate. S,S-Dimethyl-beta-propiothetin + Tetrahydrofolate <=> 3-(Methylthio)propanoate + 5-Methyltetrahydrofolate (R10333, EC 2.1.1.269). Catalysed by dimethylsulfoniopropionate demethylase: SAR116_0074.
2. 3-(Methylthio)propanoate <=> 3-(Methylthio)propanoyl-CoA. ATP + 3-(Methylthio)propanoate + CoA <=> AMP + Diphosphate + 3-(Methylthio)propanoyl-CoA (R10820, EC 6.2.1.44). Catalysed by 3-(methylthio)propionyl---CoA ligase: SAR116_0302, SAR116_1365.
3. 3-(Methylthio)propanoyl-CoA <=> 3-(Methylthio)acryloyl-CoA. 3-(Methylthio)propanoyl-CoA + Acceptor <=> 3-(Methylthio)acryloyl-CoA + Reduced acceptor (R11130, EC 1.3.99.41). Catalysed by 3-(methylsulfanyl)propanoyl-CoA dehydrogenase: SAR116_1180.
4. 3-(Methylthio)acryloyl-CoA <=> Methanethiol + Acetaldehyde. Reaction R10936.

## Propanoyl-CoA metabolism, propanoyl-CoA => succinyl-CoA (module M00741, partly present)
1. Propanoyl-CoA <=> (S)-Methylmalonyl-CoA. Reaction R01859.
2. (S)-Methylmalonyl-CoA <=> (R)-Methylmalonyl-CoA. (R)-Methylmalonyl-CoA <=> (S)-Methylmalonyl-CoA (R02765, EC 5.1.99.1). Catalysed by methylmalonyl-CoA/ethylmalonyl-CoA epimerase: SAR116_0158.
3. (R)-Methylmalonyl-CoA <=> Succinyl-CoA (R00833, EC 5.4.99.2). Catalysed by methylmalonyl-CoA mutase: SAR116_1400, SAR116_1401.

## UDP-Glc biosynthesis, Glc => UDP-Glc (module M00549, partly present)
1. alpha-D-Glucose <=> alpha-D-Glucose 6-phosphate. ATP + alpha-D-Glucose <=> ADP + alpha-D-Glucose 6-phosphate (R01786, EC 2.7.1.2). Catalysed by glucokinase: SAR116_1985.
2. alpha-D-Glucose 6-phosphate <=> D-Glucose 1-phosphate. Reaction R00959.
3. D-Glucose 1-phosphate <=> UDP-glucose. UTP + D-Glucose 1-phosphate <=> Diphosphate + UDP-glucose (R00289, EC 2.7.7.9). Catalysed by UTP--glucose-1-phosphate uridylyltransferase: SAR116_1671.

## Catechol ortho-cleavage, catechol => 3-oxoadipate (module M00568, partly present)
1. Catechol <=> cis,cis-Muconate. Reaction R00817.
2. cis,cis-Muconate <=> (S)-5-Oxo-2,5-dihydrofuran-2-acetate (R06989, EC 5.5.1.1). Catalysed by muconate cycloisomerase: SAR116_1527.
3. (S)-5-Oxo-2,5-dihydrofuran-2-acetate <=> 2-Oxo-2,3-dihydrofuran-5-acetate. Reaction R06990.
4. 2-Oxo-2,3-dihydrofuran-5-acetate <=> 3-Oxoadipate. 2-Oxo-2,3-dihydrofuran-5-acetate + H2O <=> 3-Oxoadipate (R02991, EC 3.1.1.24). Catalysed by 3-oxoadipate enol-lactonase: SAR116_1716.

## UDP-GalNAcA biosynthesis, UDP-GlcNAc => UDP-GalNAcA (module M01036, partly present)
1. UDP-N-acetyl-alpha-D-glucosamine <=> UDP-N-acetyl-2-amino-2-deoxy-D-glucuronate. UDP-N-acetyl-alpha-D-glucosamine + 2 NAD+ + H2O <=> UDP-N-acetyl-2-amino-2-deoxy-D-glucuronate + 2 NADH + 2 H+ (R00421, EC 1.1.1.136). Catalysed by UDP-N-acetyl-D-glucosamine/UDP-N-acetyl-D-galactosamine dehydrogenase: SAR116_1952.
2. UDP-N-acetyl-2-amino-2-deoxy-D-glucuronate <=> UDP-N-acetyl-D-galactosaminuronic acid. Reaction R08706.
3. From the substrate of step 1: UDP-N-acetyl-alpha-D-glucosamine <=> UDP-N-acetyl-D-galactosamine. Reaction R00418.
4. UDP-N-acetyl-D-galactosamine <=> UDP-N-acetyl-D-galactosaminuronic acid. UDP-N-acetyl-D-galactosamine + 2 NAD+ + H2O <=> UDP-N-acetyl-D-galactosaminuronic acid + 2 NADH + 2 H+ (R06894, EC 1.1.1.-). Catalysed by UDP-N-acetyl-D-glucosamine/UDP-N-acetyl-D-galactosamine dehydrogenase: SAR116_1952.

## Zeaxanthin biosynthesis, lycopene => beta-carotene => zeaxanthin (module M01045, partly present)
1. Lycopene <=> gamma-Carotene (R05341, EC 5.5.1.19). Catalysed by lycopene beta-cyclase: SAR116_2130.
2. gamma-Carotene <=> beta-Carotene (R03824, EC 5.5.1.19). Catalysed by lycopene beta-cyclase: SAR116_2130.
3. beta-Carotene => beta-Cryptoxanthin. Reaction R07558.
4. beta-Cryptoxanthin => Zeaxanthin. Reaction R07559.

## Further reactions
* 3-Hydroxypropionyl-CoA <=> Propenoyl-CoA. 3-Hydroxypropionyl-CoA <=> Propenoyl-CoA + H2O (R03045, EC 4.2.1.17). Catalysed by 3-hydroxyacyl-CoA dehydrogenase / enoyl-CoA hydratase / 3-hydroxybutyryl-CoA epimerase: SAR116_0556.
* 3-Methylfumaryl-CoA <=> (3S)-Citramalyl-CoA. 3-Methylfumaryl-CoA + H2O <=> (3S)-Citramalyl-CoA (R09282, EC 4.2.1.153). Catalysed by 3-methylfumaryl-CoA hydratase: SAR116_0876.
* (R)-3-Hydroxybutanoyl-CoA <=> Crotonoyl-CoA. (R)-3-Hydroxybutanoyl-CoA <=> Crotonoyl-CoA + H2O (R03027, EC 4.2.1.55). Catalysed by 3-hydroxybutyryl-CoA dehydratase: SAR116_0925.
* (2S)-Ethylmalonyl-CoA <=> (2R)-Ethylmalonyl-CoA (R09979, EC 5.1.99.1). Catalysed by methylmalonyl-CoA/ethylmalonyl-CoA epimerase: SAR116_0158.
* 2-Oxoglutarate <=> L-Glutamate. L-Glutamate + NADP+ + H2O <=> 2-Oxoglutarate + Ammonia + NADPH + H+ (R00248, EC 1.4.1.13, 1.4.1.3). Catalysed by glutamate dehydrogenase (NAD(P)+): SAR116_0453; glutamate synthase (NADPH) large chain: SAR116_1240; glutamate synthase (NADPH) small chain: SAR116_1241.
* 5'-Methylthioadenosine <=> S-Methyl-5-thio-D-ribose 1-phosphate. 5'-Methylthioadenosine + Orthophosphate <=> Adenine + S-Methyl-5-thio-D-ribose 1-phosphate (R01402, EC 2.4.2.28). Catalysed by purine-nucleoside/S-methyl-5'-thioadenosine phosphorylase / adenosine deaminase: SAR116_2195.
* 4-Methylthio-2-oxobutanoic acid <=> L-Methionine. 4-Methylthio-2-oxobutanoic acid + L-Glutamate <=> L-Methionine + 2-Oxoglutarate (R07396, EC 2.6.1.57). Catalysed by aromatic-amino-acid transaminase: SAR116_0778.
* (5S,6S)-6-Amino-5-hydroxycyclohexa-1,3-diene-1-carboxylate <=> (1R,6S)-6-Amino-5-oxocyclohex-2-ene-1-carboxylate (R09707, EC 5.3.3.17). Catalysed by trans-2,3-dihydro-3-hydroxyanthranilate isomerase: SAR116_2456.
* 5-Methylphenazine-1-carboxylate <=> Pyocyanine. 5-Methylphenazine-1-carboxylate + NADH + Oxygen <=> Pyocyanine + NAD+ + CO2 + H2O (R11346, EC 1.14.13.218). Catalysed by 5-methylphenazine-1-carboxylate 1-monooxygenase: SAR116_0061.
